AGORA2 Klebsiella sp M5al: Naphthalene degradation
Organism: Klebsiella sp M5al
4 reactions and 2 genes.
Reactions are grouped by the subsystem they have in other AGORA2 strains.

- 4-Hydroxymethylsalicylate + 2 H+ + NADH + O2 -> 4-Hydroxymethylcatechol + CO2 + H2O + NAD+ in the cytoplasm. salicylate,NADH:oxygen oxidoreductase (EC 1.14.13.1), encoded by Klebsiella_sp_M5al__.RAST.CDS.2057.
- 2 H+ + m-Cresotic acid + NADH + O2 -> 4-Methylcatechol + CO2 + H2O + NAD+ in the cytoplasm. salicylate,NADH:oxygen oxidoreductase (EC 1.14.13.1), encoded by Klebsiella_sp_M5al__.RAST.CDS.2057.
- Naphthyl-2-methyl-succinic acid + Succinyl-CoA <-> Naphthyl-2-methyl-succinyl-CoA + Succinate in the cytoplasm. Acetyl-CoA:acetoacetyl-CoA transferase, alpha subunit (EC 2.8.3.8) (EC 2.8.3.-), encoded by Klebsiella_sp_M5al__.RAST.CDS.4745 and unknown gene.
- 3-Methylsalicylate + 2 H+ + NADH + O2 -> 3-Methylcatechol + CO2 + H2O + NAD+ in the cytoplasm. salicylate,NADH:oxygen oxidoreductase (EC 1.14.13.1), encoded by Klebsiella_sp_M5al__.RAST.CDS.2057.